One subsystem of iEhep (maureencarey/paradigm), a genome-scale metabolic model of an organism or community that the file does not name: 4 reactions.
The model file names no subsystems; reactions are grouped by the subsystem or pathway that their identifiers have in BiGG, VMH, KEGG or MetaCyc, so a group may be only a fragment of its pathway.

- 2 H+ + 5,10-Methylenetetrahydrofolate + NADPH → 5-Methyltetrahydrofolate + NADP+ in the cytoplasm. 5 10 methylenetetrahydrofolatereductase  NADPH (EC 1.5.1.20), no gene assigned.
- 5-Formiminotetrahydrofolate + 2 H+ → 5,10-Methenyltetrahydrofolate + Ammonium in the cytoplasm. Formimidoyltransferase cyclodeaminase reversible (EC 4.3.1.4), no gene assigned.
- H2O + 5,10-Methenyltetrahydrofolate → 5-Formyltetrahydrofolate + H+ in the cytoplasm. Tetrahydrofolate aminomethyltransferase (EC 2.1.2.10), no gene assigned.
- 5,10-Methylenetetrahydrofolate + NADP+ ⇌ 5,10-Methenyltetrahydrofolate + NADPH in the cytoplasm. Methylenetetrahydrofolate dehydrogenase (NADP) (EC 1.5.1.5), no gene assigned.

Subsystem: Folate Metabolism